One subsystem of Lucifera_butyrica_MS2 (morganerobert/Lucifera-Butyrica-GEM), a genome-scale metabolic model of an organism or community that the file does not name: 3 reactions and 1 gene.
The model file names no subsystems; reactions are grouped by the subsystem or pathway that their identifiers have in BiGG, VMH, KEGG or MetaCyc, so a group may be only a fragment of its pathway.

1. lactate oxidation, EC 1.1.2.3
   L-Lactate + Ubiquinone-8 -> Pyruvate + Ubiquinol-8  (cytosol)
   Genes: LUCIF_RS01765
   Rhea 45817; MetaNetX MNXR101273

2. L-Lactate dehydrogenase (menaquinone), EC 1.1.2.3
   L-Lactate + Menaquinone 8 -> Pyruvate + Menaquinol 8  (cytosol)
   Genes: LUCIF_RS01765
   MetaNetX MNXR101275

3. NADH dehydrogenase (demethylmenaquinone-8 & 2.8 protons), EC 1.6.5.3
   NAD [cytosol] + 2.8 H+ [extracellular space] + 2-Demethylmenaquinol 8 [cytosol] -> NADH [cytosol] + 3.8 H+ [cytosol] + 2-Demethylmenaquinone 8 [cytosol]
   MetaNetX MNXR101875

Subsystem: Oxidative Phosphorylation